Folate Metabolism in an organism or community that the file does not name
Subsystem of iEco1335_W3110 (cslavenc/allofbiologyateth), a genome-scale metabolic model of an organism or community that the file does not name. It holds 6 reactions and 8 genes.

1. Glycolaldehyde dehydrogenase, EC 1.2.1.21
   Glycolaldehyde + NAD+ + H2O => Glycolate + 2 H+ + NADH  (cytosol)
   Genes: ECK1408

2. formyltetrahydrofolate deformylase, EC 3.5.1.10
   H2O + 10-Formyltetrahydrofolate => 5,6,7,8-Tetrahydrofolate + H+ + Formate  (cytosol)
   Genes: ECK1227

3. Glycine Cleavage System
   5,6,7,8-Tetrahydrofolate + Glycine + NAD+ => NADH + 5,10-Methylenetetrahydrofolate + Ammonium + CO2  (cytosol)
   Genes: ECK0115 and ECK2898 and ECK2899 and ECK2900

4. methylenetetrahydrofolate dehydrogenase (NADP), EC 1.5.1.5
   5,10-Methylenetetrahydrofolate + NADP+ <=> NADPH + 5,10-Methenyltetrahydrofolate  (cytosol)
   Genes: ECK0522

5. methenyltetrahydrofolate cyclohydrolase, EC 3.5.4.9
   5,10-Methenyltetrahydrofolate + H2O <=> 10-Formyltetrahydrofolate + H+  (cytosol)
   Genes: ECK0522

6. 5,10-methylenetetrahydrofolate reductase (NADH)
   NADH + 5,10-Methylenetetrahydrofolate + 2 H+ => 5-Methyltetrahydrofolate + NAD+  (cytosol)
   Genes: ECK3933

Genes: ECK1227, ECK1408, ECK0115, ECK2898, ECK2899, ECK2900, ECK0522, ECK3933